seed:TCA Cycle/Fumarate to Oxaloacetate in Pseudomonas putida KT2440
Subsystem of Pseudomonas putida KT2440 (brsynth/rptools), a genome-scale metabolic model of Pseudomonas putida KT2440. It holds 11 reactions and 17 genes.

1. R29CE564, EC 1.1.1.299, 1.1.1.37
   H(+) + NADH + oxaloacetate <=> NAD(+) + (S)-malate  (cytoplasm)
   Genes: MDH_PSEPK

2. R65B6F499, EC 1.2.1.88, 1.5.1.12
   1-pyrroline-5-carboxylate + 2 H2O + NAD(+) => H(+) + NADH + L-glutamate  (cytoplasm)
   Genes: Q88D80_PSEPK

3. RF10CB6AE, EC 1.8.1.4
   (R)-dihydrolipoamide + NAD(+) <=> H(+) + NADH + (R)-lipoamide  (cytoplasm)
   Genes: Q88C17_PSEPK or Q88FB1_PSEPK

4. RED78552D, EC 4.2.1.2
   H2O + fumarate <=> (S)-malate  (cytoplasm)
   Genes: FUMC_PSEPK or Q88PA6_PSEPK or Q88PF3_PSEPK

5. RA3DDFF9E, EC 6.2.1.5
   CoA + succinate + ATP <=> ADP + phosphate + succinyl-CoA  (cytoplasm)
   Genes: Q88FB3_PSEPK and SUCC_PSEPK

6. RB5CAEC66, EC 2.3.1.61
   (R)-dihydrolipoamide + succinyl-CoA <=> CoA + S-succinyldihydrolipoamide  (cytoplasm)
   Genes: Q88FB0_PSEPK

7. RE0A51CB0, EC 1.3.5.1
   H(+) + succinate + FAD <=> FADH2 + fumarate  (cytoplasm)
   Genes: Q88FA5_PSEPK and Q88FA6_PSEPK and Q88FA7_PSEPK and Q88FA8_PSEPK

8. RFA5C4F15, EC 2.3.3.1, 2.3.3.16, 2.3.3.3
   H2O + acetyl-CoA + oxaloacetate => H(+) + CoA + citrate  (cytoplasm)
   Genes: Q88FA4_PSEPK

9. RCB2584A5, EC 4.2.1.3
   citrate <=> H2O + cis-aconitate  (cytoplasm)
   Genes: Q88KF1_PSEPK or Q88L24_PSEPK

10. R79C39036, EC 4.2.1.3
   H2O + cis-aconitate <=> isocitrate  (cytoplasm)
   Genes: Q88KF1_PSEPK or Q88L24_PSEPK

11. REEB83731, EC 4.2.1.3
   citrate <=> isocitrate  (cytoplasm)
   Genes: Q88KF1_PSEPK or Q88L24_PSEPK